Galactose metabolism in an organism or community that the file does not name
Subsystem of SRR9206366.asm1 (Gibbons-Lab/2021_microbiome_course_data), a genome-scale metabolic model of an organism or community that the file does not name. It holds 4 reactions and 3 genes.
The model file names no subsystems; reactions are grouped by the subsystem or pathway that their identifiers have in BiGG, VMH, KEGG or MetaCyc, so a group may be only a fragment of its pathway.

reaction | equation | compartment | EC | gene rule | PMID
CT6PT | CTP + D-Tagatose 6-phosphate => CDP + H+ + D-Tagatose 1,6-biphosphate | cytosol | - | k141_1_108 | -
GALM2: Aldose 1-epimerase (galactose) | Beta D-Galactose => D-Galactose | cytosol | 5.1.3.3 | k141_36_22 | -
RAFGH: Raffinose galactohydrolase | H2O + Raffinose => D-Galactose + Sucrose | cytosol | 3.2.1.22 | k141_50_233 | -
UT6PT | D-Tagatose 6-phosphate + UTP => H+ + D-Tagatose 1,6-biphosphate + UDP | cytosol | - | k141_1_108 | -